Reactions with no subsystem in an organism or community that the file does not name (part 1 of 494)
Subsystem of ME_matrix_GlcAer_WT (opencobra/cobratoolbox), a genome-scale metabolic model of an organism or community that the file does not name. It holds 61636 reactions.

- 2 AspS_mono <-> Asp_RS_dim. AspS_RS_DIM, no gene assigned.
- Asp_RS_dim + 2 asp-L + 2 ATP C10H12N5O13P3 + 2 H2O -> Asp_RS_2asp_2amp + 2 H+ + 2 Diphosphate. Asp_RS_CHARGa, no gene assigned.
- Asp_RS_2asp_2amp + 2 asp1_tRNA -> Asp_RS_dim_inact + 2 AMP C10H12N5O7P + 2 asp1_tRNA_asp + asp1_tRNA_min_slack + asp1_tRNA_max_slack. asp1_tRNA_CHARGa, no gene assigned.
- Asp_RS_dim_inact -> Asp_RS_dim + Asp_RS_dim_Prot_min_slack + Asp_RS_dim_Prot_max_slack. Asp_RS_dim_RECYCL, no gene assigned.
- Asp_RS_dim + asp-L + ATP C10H12N5O13P3 + H2O -> Asp_RS_asp_amp + H+ + Diphosphate. Asp_RS_CHARGb, no gene assigned.
- Asp_RS_asp_amp + asp1_tRNA -> Asp_RS_dim_inact + AMP C10H12N5O7P + asp1_tRNA_asp + asp1_tRNA_min_slack + asp1_tRNA_max_slack. asp1_tRNA_CHARGb, no gene assigned.
- EF-Tu.GTP + asp1_tRNA_asp -> EF-Tu.GTP.asp1-tRNA. TC_asp1, no gene assigned.
- 819 EF-G.GTP + 55 EF-Tu.GTP.ala1-tRNA + 36 EF-Tu.GTP.ala2-tRNA + 40 EF-Tu.GTP.arg1-tRNA + 2 EF-Tu.GTP.argW-tRNA + 4 EF-Tu.GTP.argX-tRNA + 38 EF-Tu.GTP.asn1-tRNA + 44 EF-Tu.GTP.asp1-tRNA + 12 EF-Tu.GTP.cysT-tRNA + 19 EF-Tu.GTP.gln1-tRNA + 11 EF-Tu.GTP.gln2-tRNA + 53 EF-Tu.GTP.glu1-tRNA + 44 EF-Tu.GTP.gly1-tRNA + 9 EF-Tu.GTP.glyT-tRNA + 10 EF-Tu.GTP.glyU-tRNA + 14 EF-Tu.GTP.hisR-tRNA + 45 EF-Tu.GTP.ile1-tRNA + EF-Tu.GTP.ile2-tRNA + 43 EF-Tu.GTP.leu1-tRNA + 13 EF-Tu.GTP.leu2-tRNA + 21 EF-Tu.GTP.leuU-tRNA + 2 EF-Tu.GTP.leuW-tRNA + 10 EF-Tu.GTP.leuZ-tRNA + 34 EF-Tu.GTP.lys1-tRNA + 22 EF-Tu.GTP.met1-tRNA + 30 EF-Tu.GTP.phe1-tRNA + 18 EF-Tu.GTP.pro1-tRNA + 3 EF-Tu.GTP.pro2-tRNA + 6 EF-Tu.GTP.proL-tRNA + 2 EF-Tu.GTP.proM-tRNA + 10 EF-Tu.GTP.ser1-tRNA + 11 EF-Tu.GTP.ser2-tRNA + 9 EF-Tu.GTP.ser3-tRNA + 6 EF-Tu.GTP.serT-tRNA + 15 EF-Tu.GTP.serV-tRNA + 19 EF-Tu.GTP.thr1-tRNA + 5 EF-Tu.GTP.thr2-tRNA + 8 EF-Tu.GTP.thr3-tRNA + 2 EF-Tu.GTP.thrU-tRNA + 4 EF-Tu.GTP.trpT-tRNA + 20 EF-Tu.GTP.tyr1-tRNA + 32 EF-Tu.GTP.val1-tRNA + 18 EF-Tu.GTP.val2-tRNA + 19 EF-Tu.GTP.val3-tRNA + 4095 mg2 + rib_ini_b0002_1 -> rib_70_elo1_b0002_1_cplx. tl_elo_b0002_1_rib1, no gene assigned.
- 818 H2O + rib_70_elo1_b0002_1_cplx -> 818 EF-G.GDP + 818 EF-Tu.GDP + 55 ala1_tRNA + 36 ala2_tRNA + 40 arg1_tRNA + 2 argW_tRNA + 4 argX_tRNA + 38 asn1_tRNA + 44 asp1_tRNA + 12 cysT_tRNA + fmet_tRNA + 19 gln1_tRNA + 11 gln2_tRNA + 53 glu1_tRNA + 44 gly1_tRNA + 9 glyT_tRNA + 10 glyU_tRNA + 1636 H+ + 14 hisR_tRNA + 45 ile1_tRNA + ile2_tRNA + 43 leu1_tRNA + 13 leu2_tRNA + 21 leuU_tRNA + 2 leuW_tRNA + 10 leuZ_tRNA + 34 lys1_tRNA + 22 met1_tRNA + 4095 mg2 + 30 phe1_tRNA + 1636 Phosphate + 18 pro1_tRNA + 3 pro2_tRNA + 6 proL_tRNA + 2 proM_tRNA + rib_70_elo2_b0002_1_cplx + 10 ser1_tRNA + 11 ser2_tRNA + 9 ser3_tRNA + 6 serT_tRNA + 15 serV_tRNA + 19 thr1_tRNA + 5 thr2_tRNA + 8 thr3_tRNA + 2 thrU_tRNA + 4 trpT_tRNA + 20 tyr1_tRNA + 32 val1_tRNA + 17 val2_tRNA + 19 val3_tRNA. tl_elo_b0002_1_rib2, no gene assigned.
- EF-G.GDP + GTP C10H12N5O14P3 -> EF-G.GTP + GDP C10H12N5O11P2 + DM_EF-G.GTP_Prot_min_slack + DM_EF-G.GTP_Prot_max_slack. EF-G_RECHARG, no gene assigned.
- EF-G.GTP + DM_EF-G.GTP_Prot_min_slack + 100000 DM_EF-G.GTP_Prot_max_slack ->. DM_EF-G.GTP, no gene assigned.
- 20 EF-G.GTP + EF-Tu.GTP.ala1-tRNA + EF-Tu.GTP.arg1-tRNA + EF-Tu.GTP.asn1-tRNA + 3 EF-Tu.GTP.gly1-tRNA + 4 EF-Tu.GTP.ile1-tRNA + EF-Tu.GTP.lys1-tRNA + EF-Tu.GTP.serV-tRNA + 7 EF-Tu.GTP.thr1-tRNA + EF-Tu.GTP.thrU-tRNA + 100 mg2 + rib_ini_b0001_1 -> rib_70_elo1_b0001_1_cplx. tl_elo_b0001_1_rib1, no gene assigned.
- 19 H2O + rib_70_elo1_b0001_1_cplx -> 19 EF-G.GDP + 19 EF-Tu.GDP + ala1_tRNA + arg1_tRNA + asn1_tRNA + fmet_tRNA + 2 gly1_tRNA + 38 H+ + 4 ile1_tRNA + lys1_tRNA + 100 mg2 + 38 Phosphate + rib_70_elo2_b0001_1_cplx + serV_tRNA + 7 thr1_tRNA + thrU_tRNA. tl_elo_b0001_1_rib2, no gene assigned.
- EF-Ts + EF-Tu.GDP <-> EF-Tu.GDP.EF-Ts. EF-Tu.GDP.EF-TS_FORM, no gene assigned.
- EF-Tu.GDP.EF-Ts -> EF-Tu.EF-Ts + GDP C10H12N5O11P2. EF-Tu.EF-Ts_FORM, no gene assigned.
- EF-Tu.EF-Ts + GTP C10H12N5O14P3 <-> EF-Tu.GTP-EF-Ts. EF-Tu.GTP.EF-Ts_FORM, no gene assigned.
- EF-Tu.GTP-EF-Ts -> EF-Ts_inact + EF-Tu.GTP + DM_EF-Tu.GTP_Prot_min_slack + DM_EF-Tu.GTP_Prot_max_slack. EF-Tu.GTP_FORM, no gene assigned.
- EF-Tu.GTP + DM_EF-Tu.GTP_Prot_min_slack + 100000 DM_EF-Tu.GTP_Prot_max_slack ->. DM_EF-Tu.GTP, no gene assigned.
- EF-Ts_inact -> EF-Ts + EF-Ts_Prot_min_slack + EF-Ts_Prot_max_slack. EF-Ts_RECYCL, no gene assigned.
- EF-Ts + EF-Ts_Prot_min_slack + 100000 EF-Ts_Prot_max_slack ->. DM_EF-Ts, no gene assigned.
- EF-Tu.GTP + ala1_tRNA_ala -> EF-Tu.GTP.ala1-tRNA. TC_ala1, no gene assigned.
- 19656 EF-G.GTP + 1320 EF-Tu.GTP.ala1-tRNA + 864 EF-Tu.GTP.ala2-tRNA + 960 EF-Tu.GTP.arg1-tRNA + 48 EF-Tu.GTP.argW-tRNA + 96 EF-Tu.GTP.argX-tRNA + 912 EF-Tu.GTP.asn1-tRNA + 1056 EF-Tu.GTP.asp1-tRNA + 288 EF-Tu.GTP.cysT-tRNA + 456 EF-Tu.GTP.gln1-tRNA + 264 EF-Tu.GTP.gln2-tRNA + 1272 EF-Tu.GTP.glu1-tRNA + 1056 EF-Tu.GTP.gly1-tRNA + 216 EF-Tu.GTP.glyT-tRNA + 240 EF-Tu.GTP.glyU-tRNA + 336 EF-Tu.GTP.hisR-tRNA + 1080 EF-Tu.GTP.ile1-tRNA + 24 EF-Tu.GTP.ile2-tRNA + 1032 EF-Tu.GTP.leu1-tRNA + 312 EF-Tu.GTP.leu2-tRNA + 504 EF-Tu.GTP.leuU-tRNA + 48 EF-Tu.GTP.leuW-tRNA + 240 EF-Tu.GTP.leuZ-tRNA + 816 EF-Tu.GTP.lys1-tRNA + 528 EF-Tu.GTP.met1-tRNA + 720 EF-Tu.GTP.phe1-tRNA + 432 EF-Tu.GTP.pro1-tRNA + 72 EF-Tu.GTP.pro2-tRNA + 144 EF-Tu.GTP.proL-tRNA + 48 EF-Tu.GTP.proM-tRNA + 240 EF-Tu.GTP.ser1-tRNA + 264 EF-Tu.GTP.ser2-tRNA + 216 EF-Tu.GTP.ser3-tRNA + 144 EF-Tu.GTP.serT-tRNA + 360 EF-Tu.GTP.serV-tRNA + 456 EF-Tu.GTP.thr1-tRNA + 120 EF-Tu.GTP.thr2-tRNA + 192 EF-Tu.GTP.thr3-tRNA + 48 EF-Tu.GTP.thrU-tRNA + 96 EF-Tu.GTP.trpT-tRNA + 480 EF-Tu.GTP.tyr1-tRNA + 768 EF-Tu.GTP.val1-tRNA + 432 EF-Tu.GTP.val2-tRNA + 456 EF-Tu.GTP.val3-tRNA + 98280 mg2 + rib_ini_b0002_24 -> rib_70_elo1_b0002_24_cplx. tl_elo_b0002_24_rib1, no gene assigned.
- 19632 H2O + rib_70_elo1_b0002_24_cplx -> 19632 EF-G.GDP + 19632 EF-Tu.GDP + 1320 ala1_tRNA + 864 ala2_tRNA + 960 arg1_tRNA + 48 argW_tRNA + 96 argX_tRNA + 912 asn1_tRNA + 1056 asp1_tRNA + 288 cysT_tRNA + 24 fmet_tRNA + 456 gln1_tRNA + 264 gln2_tRNA + 1272 glu1_tRNA + 1056 gly1_tRNA + 216 glyT_tRNA + 240 glyU_tRNA + 39264 H+ + 336 hisR_tRNA + 1080 ile1_tRNA + 24 ile2_tRNA + 1032 leu1_tRNA + 312 leu2_tRNA + 504 leuU_tRNA + 48 leuW_tRNA + 240 leuZ_tRNA + 816 lys1_tRNA + 528 met1_tRNA + 98280 mg2 + 720 phe1_tRNA + 39264 Phosphate + 432 pro1_tRNA + 72 pro2_tRNA + 144 proL_tRNA + 48 proM_tRNA + rib_70_elo2_b0002_24_cplx + 240 ser1_tRNA + 264 ser2_tRNA + 216 ser3_tRNA + 144 serT_tRNA + 360 serV_tRNA + 456 thr1_tRNA + 120 thr2_tRNA + 192 thr3_tRNA + 48 thrU_tRNA + 96 trpT_tRNA + 480 tyr1_tRNA + 768 val1_tRNA + 408 val2_tRNA + 456 val3_tRNA. tl_elo_b0002_24_rib2, no gene assigned.
- Ala_RS_ala_amp + ala1_tRNA -> Ala_RS_tetra_inact + ala1_tRNA_ala + AMP C10H12N5O7P + ala1_tRNA_min_slack + ala1_tRNA_max_slack. ala1_tRNA_CHARG, no gene assigned.
- Ala_RS_tetra_inact -> Ala_RS_tetra + Ala_RS_tetra_Prot_min_slack + Ala_RS_tetra_Prot_max_slack. Ala_RS_tetra_RECYCL, no gene assigned.
- 4 AlaS_mono <-> Ala_RS_tetra. AlaS_RS_TETRA, no gene assigned.
- Ala_RS_tetra + ala-L + ATP C10H12N5O13P3 + H2O -> Ala_RS_ala_amp + H+ + Diphosphate. Ala_RS_CHARG, no gene assigned.
- Ala_RS_ala_amp + ala2_tRNA -> Ala_RS_tetra_inact + ala2_tRNA_ala + AMP C10H12N5O7P + ala2_tRNA_min_slack + ala2_tRNA_max_slack. ala2_tRNA_CHARG, no gene assigned.
- EF-Tu.GTP + ala2_tRNA_ala -> EF-Tu.GTP.ala2-tRNA. TC_ala2, no gene assigned.
- 39312 EF-G.GTP + 2640 EF-Tu.GTP.ala1-tRNA + 1728 EF-Tu.GTP.ala2-tRNA + 1920 EF-Tu.GTP.arg1-tRNA + 96 EF-Tu.GTP.argW-tRNA + 192 EF-Tu.GTP.argX-tRNA + 1824 EF-Tu.GTP.asn1-tRNA + 2112 EF-Tu.GTP.asp1-tRNA + 576 EF-Tu.GTP.cysT-tRNA + 912 EF-Tu.GTP.gln1-tRNA + 528 EF-Tu.GTP.gln2-tRNA + 2544 EF-Tu.GTP.glu1-tRNA + 2112 EF-Tu.GTP.gly1-tRNA + 432 EF-Tu.GTP.glyT-tRNA + 480 EF-Tu.GTP.glyU-tRNA + 672 EF-Tu.GTP.hisR-tRNA + 2160 EF-Tu.GTP.ile1-tRNA + 48 EF-Tu.GTP.ile2-tRNA + 2064 EF-Tu.GTP.leu1-tRNA + 624 EF-Tu.GTP.leu2-tRNA + 1008 EF-Tu.GTP.leuU-tRNA + 96 EF-Tu.GTP.leuW-tRNA + 480 EF-Tu.GTP.leuZ-tRNA + 1632 EF-Tu.GTP.lys1-tRNA + 1056 EF-Tu.GTP.met1-tRNA + 1440 EF-Tu.GTP.phe1-tRNA + 864 EF-Tu.GTP.pro1-tRNA + 144 EF-Tu.GTP.pro2-tRNA + 288 EF-Tu.GTP.proL-tRNA + 96 EF-Tu.GTP.proM-tRNA + 480 EF-Tu.GTP.ser1-tRNA + 528 EF-Tu.GTP.ser2-tRNA + 432 EF-Tu.GTP.ser3-tRNA + 288 EF-Tu.GTP.serT-tRNA + 720 EF-Tu.GTP.serV-tRNA + 912 EF-Tu.GTP.thr1-tRNA + 240 EF-Tu.GTP.thr2-tRNA + 384 EF-Tu.GTP.thr3-tRNA + 96 EF-Tu.GTP.thrU-tRNA + 192 EF-Tu.GTP.trpT-tRNA + 960 EF-Tu.GTP.tyr1-tRNA + 1536 EF-Tu.GTP.val1-tRNA + 864 EF-Tu.GTP.val2-tRNA + 912 EF-Tu.GTP.val3-tRNA + 196560 mg2 + rib_ini_b0002_48 -> rib_70_elo1_b0002_48_cplx. tl_elo_b0002_48_rib1, no gene assigned.
- 39264 H2O + rib_70_elo1_b0002_48_cplx -> 39264 EF-G.GDP + 39264 EF-Tu.GDP + 2640 ala1_tRNA + 1728 ala2_tRNA + 1920 arg1_tRNA + 96 argW_tRNA + 192 argX_tRNA + 1824 asn1_tRNA + 2112 asp1_tRNA + 576 cysT_tRNA + 48 fmet_tRNA + 912 gln1_tRNA + 528 gln2_tRNA + 2544 glu1_tRNA + 2112 gly1_tRNA + 432 glyT_tRNA + 480 glyU_tRNA + 78528 H+ + 672 hisR_tRNA + 2160 ile1_tRNA + 48 ile2_tRNA + 2064 leu1_tRNA + 624 leu2_tRNA + 1008 leuU_tRNA + 96 leuW_tRNA + 480 leuZ_tRNA + 1632 lys1_tRNA + 1056 met1_tRNA + 196560 mg2 + 1440 phe1_tRNA + 78528 Phosphate + 864 pro1_tRNA + 144 pro2_tRNA + 288 proL_tRNA + 96 proM_tRNA + rib_70_elo2_b0002_48_cplx + 480 ser1_tRNA + 528 ser2_tRNA + 432 ser3_tRNA + 288 serT_tRNA + 720 serV_tRNA + 912 thr1_tRNA + 240 thr2_tRNA + 384 thr3_tRNA + 96 thrU_tRNA + 192 trpT_tRNA + 960 tyr1_tRNA + 1536 val1_tRNA + 816 val2_tRNA + 912 val3_tRNA. tl_elo_b0002_48_rib2, no gene assigned.
- Arg_RS_arg_amp + arg1_tRNA -> ArgS_mono_inact + AMP C10H12N5O7P + arg1_tRNA_ala + arg1_tRNA_min_slack + arg1_tRNA_max_slack. arg1_tRNA_CHARG, no gene assigned.
- ArgS_mono_inact -> ArgS_mono + ArgS_mono_Prot_min_slack + ArgS_mono_Prot_max_slack. ArgS_mono_RECYCL, no gene assigned.
- ArgS_mono + arg-L + ATP C10H12N5O13P3 + H2O -> Arg_RS_arg_amp + H+ + Diphosphate. Arg_RS_CHARG, no gene assigned.
- Arg_RS_arg_amp + argU_tRNA -> ArgS_mono_inact + AMP C10H12N5O7P + argU_tRNA_ala + argU_tRNA_min_slack + argU_tRNA_max_slack. argU_tRNA_CHARG, no gene assigned.
- EF-Tu.GTP + argU_tRNA_ala -> EF-Tu.GTP.argU-tRNA. TC_argU, no gene assigned.
- 4125 EF-G.GTP + 264 EF-Tu.GTP.ala1-tRNA + 33 EF-Tu.GTP.ala2-tRNA + 275 EF-Tu.GTP.arg1-tRNA + 11 EF-Tu.GTP.argU-tRNA + 11 EF-Tu.GTP.argW-tRNA + 88 EF-Tu.GTP.asn1-tRNA + 220 EF-Tu.GTP.asp1-tRNA + 110 EF-Tu.GTP.cysT-tRNA + 187 EF-Tu.GTP.gln1-tRNA + 66 EF-Tu.GTP.gln2-tRNA + 341 EF-Tu.GTP.glu1-tRNA + 539 EF-Tu.GTP.gly1-tRNA + 33 EF-Tu.GTP.glyT-tRNA + 11 EF-Tu.GTP.glyU-tRNA + 110 EF-Tu.GTP.hisR-tRNA + 143 EF-Tu.GTP.ile1-tRNA + 165 EF-Tu.GTP.leu1-tRNA + 11 EF-Tu.GTP.leu2-tRNA + 44 EF-Tu.GTP.leuU-tRNA + 11 EF-Tu.GTP.leuW-tRNA + 22 EF-Tu.GTP.leuZ-tRNA + 286 EF-Tu.GTP.lys1-tRNA + 66 EF-Tu.GTP.met1-tRNA + 187 EF-Tu.GTP.phe1-tRNA + 132 EF-Tu.GTP.pro1-tRNA + 11 EF-Tu.GTP.pro2-tRNA + 33 EF-Tu.GTP.proM-tRNA + 22 EF-Tu.GTP.ser1-tRNA + 22 EF-Tu.GTP.ser2-tRNA + 11 EF-Tu.GTP.ser3-tRNA + 11 EF-Tu.GTP.serT-tRNA + 66 EF-Tu.GTP.serV-tRNA + 110 EF-Tu.GTP.thr1-tRNA + 33 EF-Tu.GTP.thr2-tRNA + 22 EF-Tu.GTP.thr3-tRNA + 33 EF-Tu.GTP.thrU-tRNA + 110 EF-Tu.GTP.tyr1-tRNA + 99 EF-Tu.GTP.val1-tRNA + 66 EF-Tu.GTP.val2-tRNA + 110 EF-Tu.GTP.val3-tRNA + 20625 mg2 + rib_ini_b0015_11 -> rib_70_elo1_b0015_11_cplx. tl_elo_b0015_11_rib1, no gene assigned.
- 4114 H2O + rib_70_elo1_b0015_11_cplx -> 4114 EF-G.GDP + 4114 EF-Tu.GDP + 264 ala1_tRNA + 33 ala2_tRNA + 264 arg1_tRNA + 11 argU_tRNA + 11 argW_tRNA + 88 asn1_tRNA + 220 asp1_tRNA + 110 cysT_tRNA + 11 fmet_tRNA + 187 gln1_tRNA + 66 gln2_tRNA + 341 glu1_tRNA + 539 gly1_tRNA + 33 glyT_tRNA + 11 glyU_tRNA + 8228 H+ + 110 hisR_tRNA + 143 ile1_tRNA + 165 leu1_tRNA + 11 leu2_tRNA + 44 leuU_tRNA + 11 leuW_tRNA + 22 leuZ_tRNA + 286 lys1_tRNA + 66 met1_tRNA + 20625 mg2 + 187 phe1_tRNA + 8228 Phosphate + 132 pro1_tRNA + 11 pro2_tRNA + 33 proM_tRNA + rib_70_elo2_b0015_11_cplx + 22 ser1_tRNA + 22 ser2_tRNA + 11 ser3_tRNA + 11 serT_tRNA + 66 serV_tRNA + 110 thr1_tRNA + 33 thr2_tRNA + 22 thr3_tRNA + 33 thrU_tRNA + 110 tyr1_tRNA + 99 val1_tRNA + 66 val2_tRNA + 110 val3_tRNA. tl_elo_b0015_11_rib2, no gene assigned.
- Arg_RS_arg_amp + argW_tRNA -> ArgS_mono_inact + AMP C10H12N5O7P + argW_tRNA_arg + argW_tRNA_min_slack + argW_tRNA_max_slack. argW_tRNA_CHARG, no gene assigned.
- EF-Tu.GTP + argW_tRNA_arg -> EF-Tu.GTP.argW-tRNA. TC_argW, no gene assigned.
- 5562 EF-G.GTP + 504 EF-Tu.GTP.ala1-tRNA + 162 EF-Tu.GTP.ala2-tRNA + 198 EF-Tu.GTP.arg1-tRNA + 18 EF-Tu.GTP.argW-tRNA + 90 EF-Tu.GTP.argX-tRNA + 216 EF-Tu.GTP.asn1-tRNA + 234 EF-Tu.GTP.asp1-tRNA + 162 EF-Tu.GTP.cysT-tRNA + 198 EF-Tu.GTP.gln1-tRNA + 54 EF-Tu.GTP.gln2-tRNA + 378 EF-Tu.GTP.glu1-tRNA + 360 EF-Tu.GTP.gly1-tRNA + 36 EF-Tu.GTP.glyT-tRNA + 90 EF-Tu.GTP.glyU-tRNA + 108 EF-Tu.GTP.hisR-tRNA + 288 EF-Tu.GTP.ile1-tRNA + 270 EF-Tu.GTP.leu1-tRNA + 108 EF-Tu.GTP.leu2-tRNA + 126 EF-Tu.GTP.leuU-tRNA + 54 EF-Tu.GTP.leuZ-tRNA + 180 EF-Tu.GTP.lys1-tRNA + 162 EF-Tu.GTP.met1-tRNA + 180 EF-Tu.GTP.phe1-tRNA + 162 EF-Tu.GTP.pro1-tRNA + 36 EF-Tu.GTP.pro2-tRNA + 18 EF-Tu.GTP.proL-tRNA + 72 EF-Tu.GTP.proM-tRNA + 108 EF-Tu.GTP.ser1-tRNA + 54 EF-Tu.GTP.ser3-tRNA + 18 EF-Tu.GTP.serT-tRNA + 126 EF-Tu.GTP.serV-tRNA + 54 EF-Tu.GTP.thr1-tRNA + 18 EF-Tu.GTP.thr2-tRNA + 54 EF-Tu.GTP.thr3-tRNA + 36 EF-Tu.GTP.thrU-tRNA + 72 EF-Tu.GTP.trpT-tRNA + 144 EF-Tu.GTP.tyr1-tRNA + 180 EF-Tu.GTP.val1-tRNA + 90 EF-Tu.GTP.val2-tRNA + 144 EF-Tu.GTP.val3-tRNA + 27810 mg2 + rib_ini_b0003_18 -> rib_70_elo1_b0003_18_cplx. tl_elo_b0003_18_rib1, no gene assigned.
- 5544 H2O + rib_70_elo1_b0003_18_cplx -> 5544 EF-G.GDP + 5544 EF-Tu.GDP + 504 ala1_tRNA + 162 ala2_tRNA + 198 arg1_tRNA + 18 argW_tRNA + 90 argX_tRNA + 198 asn1_tRNA + 234 asp1_tRNA + 162 cysT_tRNA + 18 fmet_tRNA + 198 gln1_tRNA + 54 gln2_tRNA + 378 glu1_tRNA + 360 gly1_tRNA + 36 glyT_tRNA + 90 glyU_tRNA + 11088 H+ + 108 hisR_tRNA + 288 ile1_tRNA + 270 leu1_tRNA + 108 leu2_tRNA + 126 leuU_tRNA + 54 leuZ_tRNA + 180 lys1_tRNA + 162 met1_tRNA + 27810 mg2 + 180 phe1_tRNA + 11088 Phosphate + 162 pro1_tRNA + 36 pro2_tRNA + 18 proL_tRNA + 72 proM_tRNA + rib_70_elo2_b0003_18_cplx + 108 ser1_tRNA + 54 ser3_tRNA + 18 serT_tRNA + 126 serV_tRNA + 54 thr1_tRNA + 18 thr2_tRNA + 54 thr3_tRNA + 36 thrU_tRNA + 72 trpT_tRNA + 144 tyr1_tRNA + 180 val1_tRNA + 90 val2_tRNA + 144 val3_tRNA. tl_elo_b0003_18_rib2, no gene assigned.
- Arg_RS_arg_amp + argX_tRNA -> ArgS_mono_inact + AMP C10H12N5O7P + argX_tRNA_arg + argX_tRNA_min_slack + argX_tRNA_max_slack. argX_tRNA_CHARG, no gene assigned.
- EF-Tu.GTP + argX_tRNA_arg -> EF-Tu.GTP.argX-tRNA. TC_argX, no gene assigned.
- 309 EF-G.GTP + 28 EF-Tu.GTP.ala1-tRNA + 9 EF-Tu.GTP.ala2-tRNA + 11 EF-Tu.GTP.arg1-tRNA + EF-Tu.GTP.argW-tRNA + 5 EF-Tu.GTP.argX-tRNA + 12 EF-Tu.GTP.asn1-tRNA + 13 EF-Tu.GTP.asp1-tRNA + 9 EF-Tu.GTP.cysT-tRNA + 11 EF-Tu.GTP.gln1-tRNA + 3 EF-Tu.GTP.gln2-tRNA + 21 EF-Tu.GTP.glu1-tRNA + 20 EF-Tu.GTP.gly1-tRNA + 2 EF-Tu.GTP.glyT-tRNA + 5 EF-Tu.GTP.glyU-tRNA + 6 EF-Tu.GTP.hisR-tRNA + 16 EF-Tu.GTP.ile1-tRNA + 15 EF-Tu.GTP.leu1-tRNA + 6 EF-Tu.GTP.leu2-tRNA + 7 EF-Tu.GTP.leuU-tRNA + 3 EF-Tu.GTP.leuZ-tRNA + 10 EF-Tu.GTP.lys1-tRNA + 9 EF-Tu.GTP.met1-tRNA + 10 EF-Tu.GTP.phe1-tRNA + 9 EF-Tu.GTP.pro1-tRNA + 2 EF-Tu.GTP.pro2-tRNA + EF-Tu.GTP.proL-tRNA + 4 EF-Tu.GTP.proM-tRNA + 6 EF-Tu.GTP.ser1-tRNA + 3 EF-Tu.GTP.ser3-tRNA + EF-Tu.GTP.serT-tRNA + 7 EF-Tu.GTP.serV-tRNA + 3 EF-Tu.GTP.thr1-tRNA + EF-Tu.GTP.thr2-tRNA + 3 EF-Tu.GTP.thr3-tRNA + 2 EF-Tu.GTP.thrU-tRNA + 4 EF-Tu.GTP.trpT-tRNA + 8 EF-Tu.GTP.tyr1-tRNA + 10 EF-Tu.GTP.val1-tRNA + 5 EF-Tu.GTP.val2-tRNA + 8 EF-Tu.GTP.val3-tRNA + 1545 mg2 + rib_ini_b0003_1 -> rib_70_elo1_b0003_1_cplx. tl_elo_b0003_1_rib1, no gene assigned.
- 308 H2O + rib_70_elo1_b0003_1_cplx -> 308 EF-G.GDP + 308 EF-Tu.GDP + 28 ala1_tRNA + 9 ala2_tRNA + 11 arg1_tRNA + argW_tRNA + 5 argX_tRNA + 11 asn1_tRNA + 13 asp1_tRNA + 9 cysT_tRNA + fmet_tRNA + 11 gln1_tRNA + 3 gln2_tRNA + 21 glu1_tRNA + 20 gly1_tRNA + 2 glyT_tRNA + 5 glyU_tRNA + 616 H+ + 6 hisR_tRNA + 16 ile1_tRNA + 15 leu1_tRNA + 6 leu2_tRNA + 7 leuU_tRNA + 3 leuZ_tRNA + 10 lys1_tRNA + 9 met1_tRNA + 1545 mg2 + 10 phe1_tRNA + 616 Phosphate + 9 pro1_tRNA + 2 pro2_tRNA + proL_tRNA + 4 proM_tRNA + rib_70_elo2_b0003_1_cplx + 6 ser1_tRNA + 3 ser3_tRNA + serT_tRNA + 7 serV_tRNA + 3 thr1_tRNA + thr2_tRNA + 3 thr3_tRNA + 2 thrU_tRNA + 4 trpT_tRNA + 8 tyr1_tRNA + 10 val1_tRNA + 5 val2_tRNA + 8 val3_tRNA. tl_elo_b0003_1_rib2, no gene assigned.
- Asn_RS_asn_amp + asn1_tRNA -> Asn_RS_dim_inact + AMP C10H12N5O7P + asn1_tRNA_asn. asn1_tRNA, no gene assigned.
- Asn_RS_dim_inact -> Asn_RS_dim + Asn_RS_dim_Prot_min_slack + Asn_RS_dim_Prot_max_slack. Asn_RS_dim_RECYCL, no gene assigned.
- 2 AsnS_mono <-> Asn_RS_dim. AsnS_RS_DIM, no gene assigned.
- Asn_RS_dim + asn-L + ATP C10H12N5O13P3 + H2O -> Asn_RS_asn_amp + H+ + Diphosphate. Asn_RS_CHARG, no gene assigned.
- Asn_RS_dim + Asn_RS_dim_Prot_min_slack + 100000 Asn_RS_dim_Prot_max_slack ->. DM_Asn_RS_dim, no gene assigned.
- EF-Tu.GTP + asn1_tRNA_asn -> EF-Tu.GTP.asn1-tRNA. TC_asn1, no gene assigned.
- 2781 EF-G.GTP + 252 EF-Tu.GTP.ala1-tRNA + 81 EF-Tu.GTP.ala2-tRNA + 99 EF-Tu.GTP.arg1-tRNA + 9 EF-Tu.GTP.argW-tRNA + 45 EF-Tu.GTP.argX-tRNA + 108 EF-Tu.GTP.asn1-tRNA + 117 EF-Tu.GTP.asp1-tRNA + 81 EF-Tu.GTP.cysT-tRNA + 99 EF-Tu.GTP.gln1-tRNA + 27 EF-Tu.GTP.gln2-tRNA + 189 EF-Tu.GTP.glu1-tRNA + 180 EF-Tu.GTP.gly1-tRNA + 18 EF-Tu.GTP.glyT-tRNA + 45 EF-Tu.GTP.glyU-tRNA + 54 EF-Tu.GTP.hisR-tRNA + 144 EF-Tu.GTP.ile1-tRNA + 135 EF-Tu.GTP.leu1-tRNA + 54 EF-Tu.GTP.leu2-tRNA + 63 EF-Tu.GTP.leuU-tRNA + 27 EF-Tu.GTP.leuZ-tRNA + 90 EF-Tu.GTP.lys1-tRNA + 81 EF-Tu.GTP.met1-tRNA + 90 EF-Tu.GTP.phe1-tRNA + 81 EF-Tu.GTP.pro1-tRNA + 18 EF-Tu.GTP.pro2-tRNA + 9 EF-Tu.GTP.proL-tRNA + 36 EF-Tu.GTP.proM-tRNA + 54 EF-Tu.GTP.ser1-tRNA + 27 EF-Tu.GTP.ser3-tRNA + 9 EF-Tu.GTP.serT-tRNA + 63 EF-Tu.GTP.serV-tRNA + 27 EF-Tu.GTP.thr1-tRNA + 9 EF-Tu.GTP.thr2-tRNA + 27 EF-Tu.GTP.thr3-tRNA + 18 EF-Tu.GTP.thrU-tRNA + 36 EF-Tu.GTP.trpT-tRNA + 72 EF-Tu.GTP.tyr1-tRNA + 90 EF-Tu.GTP.val1-tRNA + 45 EF-Tu.GTP.val2-tRNA + 72 EF-Tu.GTP.val3-tRNA + 13905 mg2 + rib_ini_b0003_9 -> rib_70_elo1_b0003_9_cplx. tl_elo_b0003_9_rib1, no gene assigned.
- 2772 H2O + rib_70_elo1_b0003_9_cplx -> 2772 EF-G.GDP + 2772 EF-Tu.GDP + 252 ala1_tRNA + 81 ala2_tRNA + 99 arg1_tRNA + 9 argW_tRNA + 45 argX_tRNA + 99 asn1_tRNA + 117 asp1_tRNA + 81 cysT_tRNA + 9 fmet_tRNA + 99 gln1_tRNA + 27 gln2_tRNA + 189 glu1_tRNA + 180 gly1_tRNA + 18 glyT_tRNA + 45 glyU_tRNA + 5544 H+ + 54 hisR_tRNA + 144 ile1_tRNA + 135 leu1_tRNA + 54 leu2_tRNA + 63 leuU_tRNA + 27 leuZ_tRNA + 90 lys1_tRNA + 81 met1_tRNA + 13905 mg2 + 90 phe1_tRNA + 5544 Phosphate + 81 pro1_tRNA + 18 pro2_tRNA + 9 proL_tRNA + 36 proM_tRNA + rib_70_elo2_b0003_9_cplx + 54 ser1_tRNA + 27 ser3_tRNA + 9 serT_tRNA + 63 serV_tRNA + 27 thr1_tRNA + 9 thr2_tRNA + 27 thr3_tRNA + 18 thrU_tRNA + 36 trpT_tRNA + 72 tyr1_tRNA + 90 val1_tRNA + 45 val2_tRNA + 72 val3_tRNA. tl_elo_b0003_9_rib2, no gene assigned.
- Cys_RS_cys_amp + cysT_tRNA -> CysS_mono_inact + AMP C10H12N5O7P + cysT_tRNA_cys + cysT_tRNA_min_slack + cysT_tRNA_max_slack. cysT_tRNA_CHARG, no gene assigned.
- CysS_mono_inact -> CysS_mono + CysS_mono_Prot_min_slack + CysS_mono_Prot_max_slack. CysS_mono_RECYCL, no gene assigned.
- CysS_mono + ATP C10H12N5O13P3 + cys-L + H2O -> Cys_RS_cys_amp + H+ + Diphosphate. Cys_RS_CHARG, no gene assigned.
- CysS_mono + CysS_mono_Prot_min_slack + 100000 CysS_mono_Prot_max_slack ->. DM_CysS_mono, no gene assigned.
- EF-Tu.GTP + cysT_tRNA_cys -> EF-Tu.GTP.cysT-tRNA. TC_cysT, no gene assigned.
- 5124 EF-G.GTP + 468 EF-Tu.GTP.ala1-tRNA + 96 EF-Tu.GTP.ala2-tRNA + 204 EF-Tu.GTP.arg1-tRNA + 228 EF-Tu.GTP.asn1-tRNA + 288 EF-Tu.GTP.asp1-tRNA + 48 EF-Tu.GTP.cysT-tRNA + 192 EF-Tu.GTP.gln1-tRNA + 60 EF-Tu.GTP.gln2-tRNA + 348 EF-Tu.GTP.glu1-tRNA + 264 EF-Tu.GTP.gly1-tRNA + 24 EF-Tu.GTP.glyT-tRNA + 48 EF-Tu.GTP.glyU-tRNA + 120 EF-Tu.GTP.hisR-tRNA + 204 EF-Tu.GTP.ile1-tRNA + 348 EF-Tu.GTP.leu1-tRNA + 144 EF-Tu.GTP.leu2-tRNA + 84 EF-Tu.GTP.leuU-tRNA + 12 EF-Tu.GTP.leuW-tRNA + 60 EF-Tu.GTP.leuZ-tRNA + 264 EF-Tu.GTP.lys1-tRNA + 84 EF-Tu.GTP.met1-tRNA + 288 EF-Tu.GTP.phe1-tRNA + 132 EF-Tu.GTP.pro1-tRNA + 36 EF-Tu.GTP.proL-tRNA + 108 EF-Tu.GTP.proM-tRNA + 24 EF-Tu.GTP.ser1-tRNA + 60 EF-Tu.GTP.ser3-tRNA + 36 EF-Tu.GTP.serT-tRNA + 108 EF-Tu.GTP.serV-tRNA + 132 EF-Tu.GTP.thr1-tRNA + 48 EF-Tu.GTP.thr2-tRNA + 72 EF-Tu.GTP.thr3-tRNA + 24 EF-Tu.GTP.thrU-tRNA + 36 EF-Tu.GTP.trpT-tRNA + 108 EF-Tu.GTP.tyr1-tRNA + 204 EF-Tu.GTP.val1-tRNA + 60 EF-Tu.GTP.val2-tRNA + 60 EF-Tu.GTP.val3-tRNA + 25620 mg2 + rib_ini_b0004_12 -> rib_70_elo1_b0004_12_cplx. tl_elo_b0004_12_rib1, no gene assigned.
- 5112 H2O + rib_70_elo1_b0004_12_cplx -> 5112 EF-G.GDP + 5112 EF-Tu.GDP + 468 ala1_tRNA + 96 ala2_tRNA + 204 arg1_tRNA + 228 asn1_tRNA + 288 asp1_tRNA + 48 cysT_tRNA + 12 fmet_tRNA + 180 gln1_tRNA + 60 gln2_tRNA + 348 glu1_tRNA + 264 gly1_tRNA + 24 glyT_tRNA + 48 glyU_tRNA + 10224 H+ + 120 hisR_tRNA + 204 ile1_tRNA + 348 leu1_tRNA + 144 leu2_tRNA + 84 leuU_tRNA + 12 leuW_tRNA + 60 leuZ_tRNA + 264 lys1_tRNA + 84 met1_tRNA + 25620 mg2 + 288 phe1_tRNA + 10224 Phosphate + 132 pro1_tRNA + 36 proL_tRNA + 108 proM_tRNA + rib_70_elo2_b0004_12_cplx + 24 ser1_tRNA + 60 ser3_tRNA + 36 serT_tRNA + 108 serV_tRNA + 132 thr1_tRNA + 48 thr2_tRNA + 72 thr3_tRNA + 24 thrU_tRNA + 36 trpT_tRNA + 108 tyr1_tRNA + 204 val1_tRNA + 60 val2_tRNA + 60 val3_tRNA. tl_elo_b0004_12_rib2, no gene assigned.
- Met_RS_2met_2amp + 2 fmet_tRNA -> Met_RS_dim_inact + 2 AMP C10H12N5O7P + 2 fmet_tRNA_met_1 + fmet_tRNA_min_slack + fmet_tRNA_max_slack. fmet_tRNA_CHARGa, no gene assigned.
- Met_RS_dim_inact -> Met_RS_dim + Met_RS_dim_Prot_min_slack + Met_RS_dim_Prot_max_slack. Met_RS_dim_RECYCL, no gene assigned.
- 2 MetG_mono <-> Met_RS_dim. MetG_RS_DIM, no gene assigned.
- Met_RS_dim + 2 ATP C10H12N5O13P3 + 2 H2O + 2 met-L -> Met_RS_2met_2amp + 2 H+ + 2 Diphosphate. Met_RS_CHARGa, no gene assigned.
- Met_RS_2met_2amp + 2 met1_tRNA -> Met_RS_dim_inact + 2 AMP C10H12N5O7P + 2 met1_tRNA_met + met1_tRNA_min_slack + met1_tRNA_max_slack. met1_tRNA_CHARG, no gene assigned.
- metT_tRNA + 0.1 met1_tRNA_min_slack + 100000 met1_tRNA_max_slack -> met1_tRNA. metT_to_met1, no gene assigned.
- metU_tRNA + 0.1 met1_tRNA_min_slack + 100000 met1_tRNA_max_slack -> met1_tRNA. metU_to_met1, no gene assigned.
- EF-Tu.GTP + met1_tRNA_met -> EF-Tu.GTP.met1-tRNA. TC_met1, no gene assigned.
- 427 EF-G.GTP + 39 EF-Tu.GTP.ala1-tRNA + 8 EF-Tu.GTP.ala2-tRNA + 17 EF-Tu.GTP.arg1-tRNA + 19 EF-Tu.GTP.asn1-tRNA + 24 EF-Tu.GTP.asp1-tRNA + 4 EF-Tu.GTP.cysT-tRNA + 16 EF-Tu.GTP.gln1-tRNA + 5 EF-Tu.GTP.gln2-tRNA + 29 EF-Tu.GTP.glu1-tRNA + 22 EF-Tu.GTP.gly1-tRNA + 2 EF-Tu.GTP.glyT-tRNA + 4 EF-Tu.GTP.glyU-tRNA + 10 EF-Tu.GTP.hisR-tRNA + 17 EF-Tu.GTP.ile1-tRNA + 29 EF-Tu.GTP.leu1-tRNA + 12 EF-Tu.GTP.leu2-tRNA + 7 EF-Tu.GTP.leuU-tRNA + EF-Tu.GTP.leuW-tRNA + 5 EF-Tu.GTP.leuZ-tRNA + 22 EF-Tu.GTP.lys1-tRNA + 7 EF-Tu.GTP.met1-tRNA + 24 EF-Tu.GTP.phe1-tRNA + 11 EF-Tu.GTP.pro1-tRNA + 3 EF-Tu.GTP.proL-tRNA + 9 EF-Tu.GTP.proM-tRNA + 2 EF-Tu.GTP.ser1-tRNA + 5 EF-Tu.GTP.ser3-tRNA + 3 EF-Tu.GTP.serT-tRNA + 9 EF-Tu.GTP.serV-tRNA + 11 EF-Tu.GTP.thr1-tRNA + 4 EF-Tu.GTP.thr2-tRNA + 6 EF-Tu.GTP.thr3-tRNA + 2 EF-Tu.GTP.thrU-tRNA + 3 EF-Tu.GTP.trpT-tRNA + 9 EF-Tu.GTP.tyr1-tRNA + 17 EF-Tu.GTP.val1-tRNA + 5 EF-Tu.GTP.val2-tRNA + 5 EF-Tu.GTP.val3-tRNA + 2135 mg2 + rib_ini_b0004_1 -> rib_70_elo1_b0004_1_cplx. tl_elo_b0004_1_rib1, no gene assigned.
- 426 H2O + rib_70_elo1_b0004_1_cplx -> 426 EF-G.GDP + 426 EF-Tu.GDP + 39 ala1_tRNA + 8 ala2_tRNA + 17 arg1_tRNA + 19 asn1_tRNA + 24 asp1_tRNA + 4 cysT_tRNA + fmet_tRNA + 15 gln1_tRNA + 5 gln2_tRNA + 29 glu1_tRNA + 22 gly1_tRNA + 2 glyT_tRNA + 4 glyU_tRNA + 852 H+ + 10 hisR_tRNA + 17 ile1_tRNA + 29 leu1_tRNA + 12 leu2_tRNA + 7 leuU_tRNA + leuW_tRNA + 5 leuZ_tRNA + 22 lys1_tRNA + 7 met1_tRNA + 2135 mg2 + 24 phe1_tRNA + 852 Phosphate + 11 pro1_tRNA + 3 proL_tRNA + 9 proM_tRNA + rib_70_elo2_b0004_1_cplx + 2 ser1_tRNA + 5 ser3_tRNA + 3 serT_tRNA + 9 serV_tRNA + 11 thr1_tRNA + 4 thr2_tRNA + 6 thr3_tRNA + 2 thrU_tRNA + 3 trpT_tRNA + 9 tyr1_tRNA + 17 val1_tRNA + 5 val2_tRNA + 5 val3_tRNA. tl_elo_b0004_1_rib2, no gene assigned.
- Met_RS_met_amp + fmet_tRNA -> Met_RS_dim_inact + AMP C10H12N5O7P + fmet_tRNA_met_1 + fmet_tRNA_min_slack + fmet_tRNA_max_slack. fmet_tRNA_CHARGb, no gene assigned.
- metV_tRNA + 0.1 fmet_tRNA_min_slack + 100000 fmet_tRNA_max_slack + 0.1 fmet_tRNA_min_slack + 100000 fmet_tRNA_max_slack -> fmet_tRNA. metV_to_fmet, no gene assigned.
- metW_tRNA + 0.1 fmet_tRNA_min_slack + 100000 fmet_tRNA_max_slack + 0.1 fmet_tRNA_min_slack + 100000 fmet_tRNA_max_slack -> fmet_tRNA. metW_to_fmet, no gene assigned.
- metY_tRNA + 0.1 fmet_tRNA_min_slack + 100000 fmet_tRNA_max_slack + 0.1 fmet_tRNA_min_slack + 100000 fmet_tRNA_max_slack -> fmet_tRNA. metY_to_fmet, no gene assigned.
- metZ_tRNA + 0.1 fmet_tRNA_min_slack + 100000 fmet_tRNA_max_slack + 0.1 fmet_tRNA_min_slack + 100000 fmet_tRNA_max_slack -> fmet_tRNA. metZ_to_fmet, no gene assigned.
- 10-Formyltetrahydrofolate + Fmt_mono + fmet_tRNA_met_1 -> Fmt_fmet_tRNA_met_1_cplx. fmet_tRNA_TF_1, no gene assigned.
- Fmt_fmet_tRNA_met_1_cplx -> Fmt_mono_inact + fmet_tRNA_met + H+ + thf. fmet_tRNA_TF_2, no gene assigned.
- Fmt_mono_inact -> Fmt_mono + Fmt_mono_Prot_min_slack + Fmt_mono_Prot_max_slack. Fmt_mono_RECYCL, no gene assigned.
- Fmt_mono + Fmt_mono_Prot_min_slack + 100000 Fmt_mono_Prot_max_slack ->. DM_Fmt_mono, no gene assigned.
- b0001_mRNA_1 + fmet_tRNA_met + H2O + rib_30_ini + rib_50 -> IF1_inact + IF2-GDP + IF3_inact + H+ + Phosphate + rib_ini_b0001_1. tl_ini_b0001_1_rib, no gene assigned.
- IF1_inact -> IF1 + IF1_Prot_min_slack + IF1_Prot_max_slack. IF1_RECYCL, no gene assigned.
- IF1 + IF3 + rib_70 -> rib_30_IF1_IF3 + rib_50_inact. Rib_70_DISS, no gene assigned.
- IF2-GTP + rib_30_IF1_IF3 -> rib_30_ini_inact. Rib_30_ini_FORM, no gene assigned.
- rib_30_ini_inact -> rib_30_ini + rib_30_ini_Prot_min_slack + rib_30_ini_Prot_max_slack. rib_30_ini_RECYCL, no gene assigned.
- b0002_mRNA_1 + fmet_tRNA_met + H2O + rib_30_ini + rib_50 -> IF1_inact + IF2-GDP + IF3_inact + H+ + Phosphate + rib_ini_b0002_1. tl_ini_b0002_1_rib, no gene assigned.
- IF2-GDP + GTP C10H12N5O14P3 -> IF2-GTP + GDP C10H12N5O11P2 + DM_IF2-GTP_Prot_min_slack + DM_IF2-GTP_Prot_max_slack. IF2_RECHARG, no gene assigned.
- IF2-GTP + DM_IF2-GTP_Prot_min_slack + 100000 DM_IF2-GTP_Prot_max_slack ->. DM_IF2-GTP, no gene assigned.
- IF3_inact -> IF3 + IF3_Prot_min_slack + IF3_Prot_max_slack. IF3_RECYCL, no gene assigned.
- IF3 + IF3_Prot_min_slack + 100000 IF3_Prot_max_slack ->. DM_IF3, no gene assigned.
- b0002_mRNA_1 + 24 fmet_tRNA_met + 24 H2O + 24 rib_30_ini + 24 rib_50 -> 24 IF1_inact + 24 IF2-GDP + 24 IF3_inact + 24 H+ + 24 Phosphate + rib_ini_b0002_24. tl_ini_b0002_24_rib, no gene assigned.
- b0002_mRNA_1 + 48 fmet_tRNA_met + 48 H2O + 48 rib_30_ini + 48 rib_50 -> 48 IF1_inact + 48 IF2-GDP + 48 IF3_inact + 48 H+ + 48 Phosphate + rib_ini_b0002_48. tl_ini_b0002_48_rib, no gene assigned.
- b0003_mRNA_1 + 18 fmet_tRNA_met + 18 H2O + 18 rib_30_ini + 18 rib_50 -> 18 IF1_inact + 18 IF2-GDP + 18 IF3_inact + 18 H+ + 18 Phosphate + rib_ini_b0003_18. tl_ini_b0003_18_rib, no gene assigned.
- b0003_mRNA_1 + fmet_tRNA_met + H2O + rib_30_ini + rib_50 -> IF1_inact + IF2-GDP + IF3_inact + H+ + Phosphate + rib_ini_b0003_1. tl_ini_b0003_1_rib, no gene assigned.
- b0003_mRNA_1 + 9 fmet_tRNA_met + 9 H2O + 9 rib_30_ini + 9 rib_50 -> 9 IF1_inact + 9 IF2-GDP + 9 IF3_inact + 9 H+ + 9 Phosphate + rib_ini_b0003_9. tl_ini_b0003_9_rib, no gene assigned.
- b0004_mRNA_1 + 12 fmet_tRNA_met + 12 H2O + 12 rib_30_ini + 12 rib_50 -> 12 IF1_inact + 12 IF2-GDP + 12 IF3_inact + 12 H+ + 12 Phosphate + rib_ini_b0004_12. tl_ini_b0004_12_rib, no gene assigned.
- b0004_mRNA_1 + fmet_tRNA_met + H2O + rib_30_ini + rib_50 -> IF1_inact + IF2-GDP + IF3_inact + H+ + Phosphate + rib_ini_b0004_1. tl_ini_b0004_1_rib, no gene assigned.
- b0004_mRNA_1 + 25 fmet_tRNA_met + 25 H2O + 25 rib_30_ini + 25 rib_50 -> 25 IF1_inact + 25 IF2-GDP + 25 IF3_inact + 25 H+ + 25 Phosphate + rib_ini_b0004_25. tl_ini_b0004_25_rib, no gene assigned.
- 10675 EF-G.GTP + 975 EF-Tu.GTP.ala1-tRNA + 200 EF-Tu.GTP.ala2-tRNA + 425 EF-Tu.GTP.arg1-tRNA + 475 EF-Tu.GTP.asn1-tRNA + 600 EF-Tu.GTP.asp1-tRNA + 100 EF-Tu.GTP.cysT-tRNA + 400 EF-Tu.GTP.gln1-tRNA + 125 EF-Tu.GTP.gln2-tRNA + 725 EF-Tu.GTP.glu1-tRNA + 550 EF-Tu.GTP.gly1-tRNA + 50 EF-Tu.GTP.glyT-tRNA + 100 EF-Tu.GTP.glyU-tRNA + 250 EF-Tu.GTP.hisR-tRNA + 425 EF-Tu.GTP.ile1-tRNA + 725 EF-Tu.GTP.leu1-tRNA + 300 EF-Tu.GTP.leu2-tRNA + 175 EF-Tu.GTP.leuU-tRNA + 25 EF-Tu.GTP.leuW-tRNA + 125 EF-Tu.GTP.leuZ-tRNA + 550 EF-Tu.GTP.lys1-tRNA + 175 EF-Tu.GTP.met1-tRNA + 600 EF-Tu.GTP.phe1-tRNA + 275 EF-Tu.GTP.pro1-tRNA + 75 EF-Tu.GTP.proL-tRNA + 225 EF-Tu.GTP.proM-tRNA + 50 EF-Tu.GTP.ser1-tRNA + 125 EF-Tu.GTP.ser3-tRNA + 75 EF-Tu.GTP.serT-tRNA + 225 EF-Tu.GTP.serV-tRNA + 275 EF-Tu.GTP.thr1-tRNA + 100 EF-Tu.GTP.thr2-tRNA + 150 EF-Tu.GTP.thr3-tRNA + 50 EF-Tu.GTP.thrU-tRNA + 75 EF-Tu.GTP.trpT-tRNA + 225 EF-Tu.GTP.tyr1-tRNA + 425 EF-Tu.GTP.val1-tRNA + 125 EF-Tu.GTP.val2-tRNA + 125 EF-Tu.GTP.val3-tRNA + 53375 mg2 + rib_ini_b0004_25 -> rib_70_elo1_b0004_25_cplx. tl_elo_b0004_25_rib1, no gene assigned.
- 10650 H2O + rib_70_elo1_b0004_25_cplx -> 10650 EF-G.GDP + 10650 EF-Tu.GDP + 975 ala1_tRNA + 200 ala2_tRNA + 425 arg1_tRNA + 475 asn1_tRNA + 600 asp1_tRNA + 100 cysT_tRNA + 25 fmet_tRNA + 375 gln1_tRNA + 125 gln2_tRNA + 725 glu1_tRNA + 550 gly1_tRNA + 50 glyT_tRNA + 100 glyU_tRNA + 21300 H+ + 250 hisR_tRNA + 425 ile1_tRNA + 725 leu1_tRNA + 300 leu2_tRNA + 175 leuU_tRNA + 25 leuW_tRNA + 125 leuZ_tRNA + 550 lys1_tRNA + 175 met1_tRNA + 53375 mg2 + 600 phe1_tRNA + 21300 Phosphate + 275 pro1_tRNA + 75 proL_tRNA + 225 proM_tRNA + rib_70_elo2_b0004_25_cplx + 50 ser1_tRNA + 125 ser3_tRNA + 75 serT_tRNA + 225 serV_tRNA + 275 thr1_tRNA + 100 thr2_tRNA + 150 thr3_tRNA + 50 thrU_tRNA + 75 trpT_tRNA + 225 tyr1_tRNA + 425 val1_tRNA + 125 val2_tRNA + 125 val3_tRNA. tl_elo_b0004_25_rib2, no gene assigned.
- Gln_RS_gln_amp + gln1_tRNA -> GlnS_mono_inact + AMP C10H12N5O7P + gln1_tRNA_gln + gln1_tRNA_min_slack + gln1_tRNA_max_slack. gln1_tRNA_CHARG, no gene assigned.
- GlnS_mono_inact -> GlnS_mono + GlnS_mono_Prot_min_slack + GlnS_mono_Prot_max_slack. GlnS_mono_RECYCL, no gene assigned.
- GlnS_mono + ATP C10H12N5O13P3 + gln-L + H2O -> Gln_RS_gln_amp + H+ + Diphosphate. Gln_RS_CHARG, no gene assigned.
- Gln_RS_gln_amp + gln2_tRNA -> GlnS_mono_inact + AMP C10H12N5O7P + gln2_tRNA_gln + gln2_tRNA_min_slack + gln2_tRNA_max_slack. gln2_tRNA_CHARG, no gene assigned.
- EF-Tu.GTP + gln2_tRNA_gln -> EF-Tu.GTP.gln2-tRNA. TC_gln2, no gene assigned.
- 6650 EF-G.GTP + 532 EF-Tu.GTP.ala1-tRNA + 252 EF-Tu.GTP.ala2-tRNA + 238 EF-Tu.GTP.arg1-tRNA + 42 EF-Tu.GTP.argX-tRNA + 224 EF-Tu.GTP.asn1-tRNA + 154 EF-Tu.GTP.asp1-tRNA + 112 EF-Tu.GTP.cysT-tRNA + 210 EF-Tu.GTP.gln1-tRNA + 70 EF-Tu.GTP.gln2-tRNA + 126 EF-Tu.GTP.glu1-tRNA + 448 EF-Tu.GTP.gly1-tRNA + 112 EF-Tu.GTP.glyT-tRNA + 70 EF-Tu.GTP.glyU-tRNA + 70 EF-Tu.GTP.hisR-tRNA + 490 EF-Tu.GTP.ile1-tRNA + 56 EF-Tu.GTP.ile2-tRNA + 294 EF-Tu.GTP.leu1-tRNA + 98 EF-Tu.GTP.leu2-tRNA + 238 EF-Tu.GTP.leuU-tRNA + 42 EF-Tu.GTP.leuW-tRNA + 70 EF-Tu.GTP.leuZ-tRNA + 84 EF-Tu.GTP.lys1-tRNA + 266 EF-Tu.GTP.met1-tRNA + 476 EF-Tu.GTP.phe1-tRNA + 140 EF-Tu.GTP.pro1-tRNA + 56 EF-Tu.GTP.pro2-tRNA + 28 EF-Tu.GTP.proL-tRNA + 70 EF-Tu.GTP.proM-tRNA + 70 EF-Tu.GTP.ser1-tRNA + 56 EF-Tu.GTP.ser2-tRNA + 70 EF-Tu.GTP.ser3-tRNA + 28 EF-Tu.GTP.serT-tRNA + 210 EF-Tu.GTP.serV-tRNA + 210 EF-Tu.GTP.thr1-tRNA + 56 EF-Tu.GTP.thr2-tRNA + 42 EF-Tu.GTP.thr3-tRNA + 28 EF-Tu.GTP.thrU-tRNA + 196 EF-Tu.GTP.trpT-tRNA + 154 EF-Tu.GTP.tyr1-tRNA + 168 EF-Tu.GTP.val1-tRNA + 154 EF-Tu.GTP.val2-tRNA + 140 EF-Tu.GTP.val3-tRNA + 33250 mg2 + rib_ini_b0007_14 -> rib_70_elo1_b0007_14_cplx. tl_elo_b0007_14_rib1, no gene assigned.
- 6636 H2O + rib_70_elo1_b0007_14_cplx -> 6636 EF-G.GDP + 6636 EF-Tu.GDP + 532 ala1_tRNA + 252 ala2_tRNA + 238 arg1_tRNA + 42 argX_tRNA + 224 asn1_tRNA + 154 asp1_tRNA + 112 cysT_tRNA + 14 fmet_tRNA + 210 gln1_tRNA + 70 gln2_tRNA + 112 glu1_tRNA + 448 gly1_tRNA + 112 glyT_tRNA + 70 glyU_tRNA + 13272 H+ + 70 hisR_tRNA + 490 ile1_tRNA + 56 ile2_tRNA + 294 leu1_tRNA + 98 leu2_tRNA + 238 leuU_tRNA + 42 leuW_tRNA + 70 leuZ_tRNA + 84 lys1_tRNA + 266 met1_tRNA + 33250 mg2 + 476 phe1_tRNA + 13272 Phosphate + 140 pro1_tRNA + 56 pro2_tRNA + 28 proL_tRNA + 70 proM_tRNA + rib_70_elo2_b0007_14_cplx + 70 ser1_tRNA + 56 ser2_tRNA + 70 ser3_tRNA + 28 serT_tRNA + 210 serV_tRNA + 210 thr1_tRNA + 56 thr2_tRNA + 42 thr3_tRNA + 28 thrU_tRNA + 196 trpT_tRNA + 154 tyr1_tRNA + 168 val1_tRNA + 154 val2_tRNA + 140 val3_tRNA. tl_elo_b0007_14_rib2, no gene assigned.
- Glu_RS_glu_amp + glu1_tRNA -> GltX_mono_inact + AMP C10H12N5O7P + glu1_tRNA_glu + glu1_tRNA_min_slack + glu1_tRNA_max_slack. glu1_tRNA_CHARG, no gene assigned.
- GltX_mono_inact -> GltX_mono + GltX_mono_Prot_min_slack + GltX_mono_Prot_max_slack. GltX_mono_RECYCL, no gene assigned.
- GltX_mono + ATP C10H12N5O13P3 + glu-L + H2O -> Glu_RS_glu_amp + H+ + Diphosphate. Glu_RS_CHARG, no gene assigned.
- GltX_mono + ATP C10H12N5O13P3 + glu-L + TRNA (Glu) -> GltX_trnaglu_cplx. GLUTRS_GltX_A, no gene assigned.
- GltX_trnaglu_cplx -> GltX_glutrna_cplx. GLUTRS_GltX_B, no gene assigned.
- GltX_glutrna_cplx -> GltX_mono_inact + AMP C10H12N5O7P + Diphosphate + glutrna. GLUTRS_GltX_C, no gene assigned.
- GltX_mono_inact -> GltX_mono + DM_GltX_mono_ProtM_min_slack + DM_GltX_mono_ProtM_max_slack. GltX_DREC, no gene assigned.
- GltX_mono + GltX_mono_Prot_min_slack + 100000 GltX_mono_Prot_max_slack + DM_GltX_mono_ProtM_min_slack + 100000 DM_GltX_mono_ProtM_max_slack ->. DM_GltX_mono, no gene assigned.
- HemA_mono + H+ + NADPH + glutrna -> HemA_glutrna_cplx. GLUTRR_HemA_A, no gene assigned.
- HemA_glutrna_cplx -> HemA_glu1sa_cplx. GLUTRR_HemA_B, no gene assigned.
- HemA_glu1sa_cplx -> NADP+ + L-Glutamate 1-semialdehyde + TRNA (Glu) + HemA_mono_inact. GLUTRR_HemA_C, no gene assigned.
- HemA_mono_inact -> HemA_mono + DM_HemA_mono_ProtM_min_slack + DM_HemA_mono_ProtM_max_slack. HemA_DREC, no gene assigned.
- HemA_mono + DM_HemA_mono_ProtM_min_slack + 100000 DM_HemA_mono_ProtM_max_slack ->. DM_HemA_mono, no gene assigned.
- HemL_mono + L-Glutamate 1-semialdehyde -> HemL_glu1sa_cplx. G1SAT_HemL_A, no gene assigned.
- HemL_glu1sa_cplx -> HemL_5aop_cplx. G1SAT_HemL_B, no gene assigned.
- HemL_5aop_cplx -> 5aop + HemL_mono_inact. G1SAT_HemL_C, no gene assigned.
- HemB_mono + 2 5aop -> HemB_5aop_cplx. PPBNGS_HemB_A, no gene assigned.
- HemB_5aop_cplx -> HemB_ppbng_cplx. PPBNGS_HemB_B, no gene assigned.
- HemB_ppbng_cplx -> H+ + 2 H2O + ppbng + HemB_mono_inact. PPBNGS_HemB_C, no gene assigned.
- HemB_mono_inact -> HemB_mono + DM_HemB_mono_ProtM_min_slack + DM_HemB_mono_ProtM_max_slack. HemB_DREC, no gene assigned.
- HemB_mono + DM_HemB_mono_ProtM_min_slack + 100000 DM_HemB_mono_ProtM_max_slack ->. DM_HemB_mono, no gene assigned.
- HemC_mono + H2O + 4 ppbng -> HemC_ppbng_cplx. HMBS_HemC_A, no gene assigned.
- HemC_ppbng_cplx -> HemC_hmbil_cplx. HMBS_HemC_B, no gene assigned.
- HemC_hmbil_cplx -> hmbil + 4 Ammonium + HemC_mono_inact. HMBS_HemC_C, no gene assigned.
- HemC_mono_inact -> HemC_mono + DM_HemC_mono_ProtM_min_slack + DM_HemC_mono_ProtM_max_slack. HemC_DREC, no gene assigned.
- HemC_mono + DM_HemC_mono_ProtM_min_slack + 100000 DM_HemC_mono_ProtM_max_slack ->. DM_HemC_mono, no gene assigned.
- HemD_mono + hmbil -> HemD_hmbil_cplx. UPP3S_HemD_A, no gene assigned.
- HemD_hmbil_cplx -> HemD_uppg3_cplx. UPP3S_HemD_B, no gene assigned.
- HemD_uppg3_cplx -> H2O + Uroporphyrinogen III + HemD_mono_inact. UPP3S_HemD_C, no gene assigned.
- HemD_mono_inact -> HemD_mono + DM_HemD_mono_ProtM_min_slack + DM_HemD_mono_ProtM_max_slack. HemD_DREC, no gene assigned.
- HemD_mono + DM_HemD_mono_ProtM_min_slack + 100000 DM_HemD_mono_ProtM_max_slack ->. DM_HemD_mono, no gene assigned.
- HemX_mono + 2 amet + Uroporphyrinogen III -> HemX_uppg3_cplx. UPP3MT_HemX_A, no gene assigned.
- HemX_uppg3_cplx -> HemX_dscl_cplx. UPP3MT_HemX_B, no gene assigned.
- HemX_dscl_cplx -> 2 S-Adenosyl-L-homocysteine + H+ + dscl + HemX_mono_inact. UPP3MT_HemX_C, no gene assigned.
- HemX_mono_inact -> HemX_mono + DM_HemX_mono_ProtM_min_slack + DM_HemX_mono_ProtM_max_slack. HemX_DREC, no gene assigned.
- HemX_mono + DM_HemX_mono_ProtM_min_slack + 100000 DM_HemX_mono_ProtM_max_slack ->. DM_HemX_mono, no gene assigned.
- Pfs_mono + S-Adenosyl-L-homocysteine + H2O -> Pfs_ahcys_cplx. AHCYSNS_Pfs_A, no gene assigned.
- Pfs_ahcys_cplx -> Pfs_rhcys_cplx. AHCYSNS_Pfs_B, no gene assigned.
- Pfs_rhcys_cplx -> ade + S-Ribosyl-L-homocysteine + Pfs_mono_inact. AHCYSNS_Pfs_C, no gene assigned.
- Pfs_mono_inact -> Pfs_mono + DM_Pfs_mono_ProtM_min_slack + DM_Pfs_mono_ProtM_max_slack. Pfs_DREC, no gene assigned.
- Pfs_mono + DM_Pfs_mono_ProtM_min_slack + 100000 DM_Pfs_mono_ProtM_max_slack ->. DM_Pfs_mono, no gene assigned.
- Pfs_mono + dad-5 + H2O -> Pfs_dad-5_cplx. 5DOAN_Pfs_A, no gene assigned.
- Pfs_dad-5_cplx -> Pfs_5drib_cplx. 5DOAN_Pfs_B, no gene assigned.
- Pfs_5drib_cplx -> ade + 5'-deoxyribose + Pfs_mono_inact. 5DOAN_Pfs_C, no gene assigned.
- Ade_mono + ade + H+ + H2O -> Ade_ade_cplx. ADD_Ade_A, no gene assigned.
- Ade_ade_cplx -> Ade_hxan_cplx. ADD_Ade_B, no gene assigned.
- Ade_hxan_cplx -> hxan + Ammonium + Ade_mono_inact. ADD_Ade_C, no gene assigned.
- Ade_mono_inact -> Ade_mono + DM_Ade_mono_ProtM_min_slack + DM_Ade_mono_ProtM_max_slack. Ade_DREC, no gene assigned.
- Ade_mono + DM_Ade_mono_ProtM_min_slack + 100000 DM_Ade_mono_ProtM_max_slack ->. DM_Ade_mono, no gene assigned.
- H2O + NAD+ + hxan + XdhA_XdhB_XdhC_cplx -> XdhA_XdhB_XdhC_hxan_cplx. HXAND_XdhA_XdhB_XdhC_A, no gene assigned.
- XdhA_XdhB_XdhC_hxan_cplx -> XdhA_XdhB_XdhC_xan_cplx. HXAND_XdhA_XdhB_XdhC_B, no gene assigned.
- XdhA_XdhB_XdhC_xan_cplx -> H+ + NADH + xan + XdhA_XdhB_XdhC_cplx_inact. HXAND_XdhA_XdhB_XdhC_C, no gene assigned.
- XdhA_XdhB_XdhC_cplx_inact -> XdhA_XdhB_XdhC_cplx + DM_XdhA_XdhB_XdhC_cplx_ProtM_min_slack + DM_XdhA_XdhB_XdhC_cplx_ProtM_max_slack. XdhA_XdhB_XdhC_DREC, no gene assigned.